One subsystem of filtered-Reactions.tbl (DriesClose/Validation-PaRMMoSaHN), a genome-scale metabolic model of an organism or community that the file does not name: 9 reactions and 10 genes.

reaction | equation | compartment | EC | gene rule | PMID
ATP:acetate phosphotransferase | ATP + Acetate <-> ADP + Acetylphosphate | cytosol | 2.7.2.1 | MAHDIM_11590 or MAHDIM_11595 | -
acetyl-CoA:phosphate acetyltransferase | Phosphate + Acetyl-CoA <-> CoA + Acetylphosphate | cytosol | 2.3.1.8 | MAHDIM_09350 | -
(S)-Lactate:NAD+ oxidoreductase | NAD + L-Lactate <-> H+ + Pyruvate + NADH | cytosol | 1.1.1.27 | MAHDIM_02510 or MAHDIM_02850 or MAHDIM_06440 or MAHDIM_07580 | -
Acetyl-CoA:formate C-acetyltransferase | Pyruvate + CoA -> Acetyl-CoA + Formate | cytosol | 2.3.1.54 | MAHDIM_03740 | -
Pyruvate:carbon-dioxide ligase (ADP-forming) | Pyruvate + ATP + H2CO3 -> Phosphate + H+ + ADP + Oxaloacetate | cytosol | 6.4.1.1 | MAHDIM_03765 | -
(S)-malate hydro-lyase (fumarate-forming) | L-Malate <-> H2O + Fumarate | cytosol | 4.2.1.2 | - | -
3-Mercaptolactate:NAD+ oxidoreductase | NAD + 3-Mercaptolactate <-> H+ + NADH + Mercaptopyruvate | cytosol | 1.1.1.27 | MAHDIM_02510 or MAHDIM_02850 or MAHDIM_06440 or MAHDIM_07580 | -
propanoyl-CoA:formate C-propanoyltransferase | CoA + 2-Oxobutyrate -> Formate + Propionyl-CoA | cytosol | 2.3.1.54 | MAHDIM_03740 | -
methylmalonyl-CoA carboxy-lyase | H+ + L-methylmalonyl-CoA -> CO2 + Propionyl-CoA | cytosol | 4.1.1.9 | MAHDIM_04625 | -

Subsystem: (S)-lactate fermentation to propanoate, acetate and hydrogen